Latilactobacillus_curvatus_ELA214062_testmultiplegenomes (TheMEMOLab/SalmonMicrobialGenomeAtlas_SMGA): Glutathione metabolism
Organism: Latilactobacillus curvatus
3 reactions and 2 genes.

1. Alanyl Aminopeptidase (Cys-Gly) (AMPTASECG), EC 3.4.11.1, 3.4.11.2, 3.4.11.23
   L-cysteinylglycine + H2O → L-cysteine + Glycine  (cytosol)
   Genes: Latilactobacillus_curvatus_ELA214062__testmultiplegenomes.RAST.CDS.117

2. Gamma-Glutamylcysteine Synthetase (GLUCYS), EC 6.3.2.2
   ATP + L-cysteine + L-glutamate → ADP + gamma-L-Glutamyl-L-cysteine + H+ + phosphate  (cytosol)
   Genes: Latilactobacillus_curvatus_ELA214062__testmultiplegenomes.RAST.CDS.1367

3. Glutathione Synthetase (GTHS), EC 6.3.2.3
   ATP + gamma-L-Glutamyl-L-cysteine + Glycine → ADP + Reduced glutathione + H+ + phosphate  (cytosol)
   Genes: Latilactobacillus_curvatus_ELA214062__testmultiplegenomes.RAST.CDS.1367